Cardiolipin Biosynthesis CL(12:0/i-15:0/a-17:0/i-19:0) (SMP0194022)

Organism: Homo sapiens
Category: Metabolite Pathway / Metabolic

Description
Cardiolipin (CL) is an important component of the inner mitochondrial membrane where it constitutes about 20% of the total lipid composition. It is essential for the optimal function of numerous enzymes that are involved in mitochondrial energy metabolism (Wikipedia). Cardiolipin biosynthesis occurs mainly in the mitochondria, but there also exists an alternative synthesis route for CDP-diacylglycerol that takes place in the endoplasmic reticulum. This second route may supplement this pathway. All membrane-localized enzymes are coloured dark green in the image. First, dihydroxyacetone phosphate (or glycerone phosphate) from glycolysis is used by the cytosolic enzyme glycerol-3-phosphate dehydrogenase [NAD(+)] to synthesize sn-glycerol 3-phosphate. Second, the mitochondrial outer membrane enzyme glycerol-3-phosphate acyltransferase esterifies an acyl-group to the sn-1 position of sn-glycerol 3-phosphate to form 1-acyl-sn-glycerol 3-phosphate (lysophosphatidic acid or LPA). Third, the enzyme 1-acyl-sn-glycerol-3-phosphate acyltransferase converts LPA into phosphatidic acid (PA or 1,2-diacyl-sn-glycerol 3-phosphate) by esterifying an acyl-group to the sn-2 position of the glycerol backbone. PA is then transferred to the inner mitochondrial membrane to continue cardiolipin synthesis. Fourth, magnesium-dependent phosphatidate cytidylyltransferase catalyzes the conversion of PA into CDP-diacylglycerol. Fifth, CDP-diacylglycerol--glycerol-3-phosphate 3-phosphatidyltransferase synthesizes phosphatidylglycerophosphate (PGP). Sixth, phosphatidylglycerophosphatase and protein-tyrosine phosphatase dephosphorylates PGP to form phosphatidylglycerol (PG). Last, cardiolipin synthase catalyzes the synthesis of cardiolipin by transferring a phosphatidyl group from a second CDP-diacylglycerol to PG. It requires a divalent metal cation cofactor.

Reactions among these elements
1. Dihydroxyacetone phosphate + NADH => Glycerol 3-phosphate + NAD; catalysed by Glycerol-3-phosphate dehydrogenase [NAD(+)], cytoplasmic (GPD1)
2. Lauroyl-CoA + Glycerol 3-phosphate => Coenzyme A + LysoPA(12:0/0:0); catalysed by Glycerol-3-phosphate acyltransferase (GPAM), glycerol-3-phosphate acyltransferase

Proteins
Glycerol-3-phosphate dehydrogenase [NAD(+)], cytoplasmic (GPD1, P21695); 1-Acyl-sn-glycerol-3-phosphate acyltransferase epsilon (AGPAT5, Q9NUQ2); Phosphatidate cytidylyltransferase 2 (CDS2, O95674); CDP-diacylglycerol--glycerol-3-phosphate 3-phosphatidyltransferase, mitochondrial (PGS1, Q32NB8); Phosphatidylglycerophosphatase and protein-tyrosine phosphatase 1 (PTPMT1, Q8WUK0); Cardiolipin synthase (CRLS1, Q9UJA2); Glycerol-3-phosphate acyltransferase

Genes in the diagram
GPAM

Metabolites
CDP-DG(a-17:0/i-19:0); Coenzyme A; Cytidine monophosphate; Cytidine triphosphate; Dihydroxyacetone phosphate; Glycerol 3-phosphate; Hydrogen Ion; Isopentadecanoyl-CoA; Lauroyl-CoA; LysoPA(12:0/0:0); NAD; NADH; PG(16:0/16:0); Phosphate; Pyrophosphate; Water

References
PMID 16678169, PMID 21173190, PMID 22409430, PMID 18238778, PMID 24549054, PMID 7772607, PMID 14702039, PMID 17974005